One subsystem of . (ModelSEED/MicrobiomeNotebooks), a genome-scale metabolic model of Phocaeicola coprocola DSM 17136: 14 reactions and 9 genes.
The model file names no subsystems; reactions are grouped by the subsystem or pathway that their identifiers have in BiGG, VMH, KEGG or MetaCyc, so a group may be only a fragment of its pathway.

1. (R)-2,3-Dihydroxy-3-methylpentanoate:NADP+ oxidoreductase (isomerizing), EC 1.1.1.86
   NADP + 2,3-Dihydroxy-3-methylvalerate ⇌ NADPH + H+ + (R)-3-Hydroxy-3-methyl-2-oxopentanoate  (cytosol)
   Genes: LBKKEJ_12145

2. (S)-2-Aceto-2-hydroxybutanoate:NADP+ oxidoreductase (isomerizing), EC 1.1.1.86, 5.4.99.3
   2-Aceto-2-hydroxybutanoate ⇌ (R)-3-Hydroxy-3-methyl-2-oxopentanoate  (cytosol)
   Genes: LBKKEJ_12145

3. 3-Isopropylmalate hydro-lyase, EC 4.2.1.33
   3-Isopropylmalate ⇌ H2O + 2-Isopropylmaleate  (cytosol)
   Genes: LBKKEJ_00330 and LBKKEJ_00325

4. 2-Isopropylmalate hydro-lyase, EC 4.2.1.33
   2-Isopropylmalate ⇌ H2O + 2-Isopropylmaleate  (cytosol)
   Genes: LBKKEJ_00325 or LBKKEJ_00330

5. 3-Isopropylmalate:NAD+ oxidoreductase, EC 1.1.1.85
   NAD + 3-Isopropylmalate ⇌ NADH + H+ + 2-isopropyl-3-oxosuccinate  (cytosol)
   Genes: LBKKEJ_00310

6. 2-Oxo-4-methyl-3-carboxypentanoate decarboxylation
   H+ + 2-isopropyl-3-oxosuccinate → CO2 + 4MOP  (cytosol)

7. (R)-2,3-Dihydroxy-3-methylpentanoate hydro-lyase, EC 4.2.1.9
   2,3-Dihydroxy-3-methylvalerate → H2O + 3MOP  (cytosol)
   Genes: LBKKEJ_12125

8. (2R,3S)-3-methylmalate:NAD+ oxidoreductase, EC 1.1.1.85
   NADH + CO2 + 2-Oxobutyrate ⇌ NAD + D-erythro-3-Methylmalate  (cytosol)
   Genes: LBKKEJ_00310

9. (R)-2,3-Dihydroxy-3-methylbutanoate:NADP+ oxidoreductase (isomerizing), EC 1.1.1.86
   NADP + 2,3-Dihydroxy-isovalerate ⇌ NADPH + H+ + 2-Oxo-3-hydroxyisovalerate  (cytosol)
   Genes: LBKKEJ_12145 or LBKKEJ_12145

10. rxn05109, EC 2.3.1.182
   H2O + Pyruvate + Acetyl-CoA → CoA + H+ + D-Citramalate  (cytosol)
   Genes: LBKKEJ_00320

11. pyruvate:2-oxobutanoate acetaldehydetransferase (decarboxylating), EC 2.2.1.6
   Pyruvate + H+ + 2-Oxobutyrate → CO2 + 2-Aceto-2-hydroxybutanoate  (cytosol)
   Genes: LBKKEJ_12135 and LBKKEJ_12130

12. pyruvate:pyruvate acetaldehydetransferase (decarboxylating), EC 2.2.1.6, 4.1.3.18
   2 Pyruvate + H+ → CO2 + (2S)-2-hydroxy-2-methyl-3-oxobutanoate  (cytosol)
   Genes: LBKKEJ_12135 and LBKKEJ_12130

13. (R)-2,3-Dihydroxy-3-methylbutanoate hydro-lyase, EC 4.2.1.9
   (2R)-2,3-dihydroxy-3-methylbutanoate → H2O + 3-Methyl-2-oxobutanoate  (cytosol)
   Genes: LBKKEJ_12125

14. acetyl-CoA:3-methyl-2-oxobutanoate C-acetyltransferase (thioester-hydrolysing, carboxymethyl-forming), EC 2.3.3.13, 4.1.3.12
   H2O + Acetyl-CoA + 3-Methyl-2-oxobutanoate → CoA + H+ + 2-Isopropylmalate  (cytosol)
   Genes: LBKKEJ_00320 or LBKKEJ_00335

Subsystem: Valine, leucine and isoleucine biosynthesis